Pentose and glucuronate interconversions in Klebsiella pneumoniae subsp pneumoniae HS11286
Subsystem of AGORA2 Klebsiella pneumoniae subsp pneumoniae HS11286, a genome-scale metabolic model of Klebsiella pneumoniae subsp pneumoniae HS11286, version 2.01. It holds 31 reactions and 41 genes.
Reactions are grouped by the subsystem they have in other AGORA2 strains.

1. arabinose-5-phosphate isomerase, EC 5.3.1.13
   D-ribulose 5-phosphate(2-) <=> D-Arabinose 5-phosphate  (cytoplasm)
   Genes: KPHS_47460

2. ATP:D-arabinose 5-phosphotransferase
   D-Arabinose + ATP <=> ADP + D-Arabinose 5-phosphate + H+  (cytoplasm)
   Genes: KPHS_06460 or KPHS_52700

3. D-arabitol dehydrogenase, EC 1.1.1.11
   D-Arabitol + NAD+ <=> H+ + NADH + D-xylulose  (cytoplasm)
   Genes: KPHS_36030 or KPHS_36030

4. xylose isomerase, EC 5.3.1.5
   aldehydo-D-xylose <=> D-xylulose  (cytoplasm)
   Genes: KPHS_50880 or KPHS_05660 or KPHS_50880 or KPHS_05660 or KPHS_02470 or KPHS_02470

5. L-arabinitol:NADP oxidoreductase, EC 1.1.1.21
   L-arabinitol + NADP+ <=> L-arabinose + H+ + NADPH  (cytoplasm)

6. L-arabinose isomerase, EC 5.3.1.4
   L-arabinose <=> L-Ribulose  (cytoplasm)
   Genes: KPHS_07740 or KPHS_07740 or KPHS_25900 or KPHS_24190 or KPHS_24190

7. altronate hydrolase, EC 4.2.1.7
   D-Altronate => 2-Dehydro-3-deoxy-D-gluconate + H2O  (cytoplasm)
   Genes: KPHS_46520 or KPHS_46520

8. 2-dehydro-3-deoxygluconokinase, EC 2.7.1.178, 2.7.1.45
   2-Dehydro-3-deoxy-D-gluconate + ATP => 2-Dehydro-3-deoxy-D-gluconate 6-phosphate + ADP + H+  (cytoplasm)
   Genes: KPHS_50320

9. 2-deoxy-D-gluconate 3-dehydrogenase
   2-Dehydro-3-deoxy-D-gluconate + NAD+ <=> 2,5-Diketo-3-deoxy-D-gluconate + H+ + NADH  (cytoplasm)
   Genes: KPHS_21400 or KPHS_43310 or KPHS_43310

10. ATP:D-glucuronate 1-phosphotransferase
   ATP + D-glucuronate <=> 1-Phospho-alpha-D-glucuronate + ADP  (cytoplasm)
   Genes: KPHS_36070

11. 2-dehydro-L-gulonate reductase (NADPH)
   2-Dehydro-L-gulonate + H+ + NADPH <=> L-Idonate + NADP+  (cytoplasm)
   Genes: KPHS_30630 or KPHS_30620

12. 2-deoxy-D-gluconate 3-dehydrogenase
   2-Deoxy-D-gluconate + NAD+ <=> 3-Dehydro-2-deoxy-D-gluconate + H+ + NADH  (cytoplasm)
   Genes: KPHS_21400 or KPHS_43310 or KPHS_43310

13. D ribose aldose ketose isomerase
   D-ribose <=> D-ribulose  (cytoplasm)
   Genes: KPHS_21610

14. ribitol dehydrogenase, EC 1.1.1.56
   NAD+ + D-ribitol <=> H+ + NADH + D-ribulose  (cytoplasm)
   Genes: KPHS_36060 or KPHS_36060

15. L-Galactono-1,4-lactone:oxygen 3-oxidoreductase
   L-Galactono-1,4-lactone + O2 <=> L-ascorbate + Hydrogen peroxide + H+  (cytoplasm)
   Genes: KPHS_01900

16. ATP:D-galacturonate 1-phosphotransferase
   ATP + D-Galacturonate <=> ADP + D-Galacturonate 1-phosphate  (cytoplasm)
   Genes: KPHS_35780

17. glucuronate isomerase (D-glucuronate), EC 5.3.1.12
   D-glucuronate <=> D-Fructuronate  (cytoplasm)
   Genes: KPHS_46530 or KPHS_46530 or KPHS_35410

18. Mannonate oxidoreductase, EC 1.1.1.57
   D-Mannonate + NAD+ <=> D-Fructuronate + H+ + NADH  (cytoplasm)
   Genes: KPHS_24990

19. glucuronate isomerase (D-galacturonate), EC 5.3.1.12
   D-Galacturonate <=> D-Tagaturonate  (cytoplasm)
   Genes: KPHS_46530 or KPHS_46530 or KPHS_35410

20. tagaturonate reductase, EC 1.1.1.58
   D-Altronate + NAD+ <=> H+ + NADH + D-Tagaturonate  (cytoplasm)
   Genes: KPHS_25700 or KPHS_25700 or KPHS_06540

21. 3-keto-L-gulonate 6-phosphate decarboxylase, EC 4.1.1.85
   3-keto-L-gulonate-6-phosphate + H+ => CO2 + L-Xylulose 5-phosphate  (cytoplasm)
   Genes: KPHS_04360

22. L-ribulose-5-phosphate 3-epimerase
   L-Ribulose 5-phosphate <=> L-Xylulose 5-phosphate  (cytoplasm)
   Genes: KPHS_04370 or KPHS_15920 or KPHS_15920

23. lacaldehyde reductase (R-propane-1,2-diol forming), EC 1.1.1.77
   H+ + (R)-lactaldehyde + NADH <=> (R)-propane-1,2-diol + NAD+  (cytoplasm)
   Genes: KPHS_42300

24. Lacaldehyde reductase (R-propane-1,2-diol forming), NADPH, EC 1.1.1.21
   H+ + (R)-lactaldehyde + NADPH <=> (R)-propane-1,2-diol + NADP+  (cytoplasm)
   Genes: KPHS_42800

25. D-mannonate hydrolyase, EC 4.2.1.8
   D-Mannonate => 2-Dehydro-3-deoxy-D-gluconate + H2O  (cytoplasm)
   Genes: KPHS_47590 or KPHS_36700 or KPHS_36700 or KPHS_47590 or KPHS_52190

26. ATP:D-ribulose-5-phosphate 1-phosphotransferase, EC 2.7.1.19
   ATP + D-ribulose 5-phosphate(2-) <=> ADP + H+ + D-Ribulose 1,5-bisphosphate  (cytoplasm)
   Genes: KPHS_48920 or KPHS_06980

27. L-ribulose-phosphate 4-epimerase, EC 5.1.3.4
   L-Ribulose 5-phosphate <=> D-xylulose 5-phosphate(2-)  (cytoplasm)
   Genes: KPHS_07730 or KPHS_07730 or KPHS_04380

28. Rhamnulokinase, EC 2.7.1.5
   ATP + L-xylulose <=> ADP + H+ + L-Xylulose 1-phosphate  (cytoplasm)
   Genes: KPHS_00650 or KPHS_00650

29. UDP galactose:undecaprenyl-phosphate galactose phosphotransferase
   Undecaprenyl phosphate + UDP-D-galactose(2-) <=> alpha-D-Galactosyl-diphosphoundecaprenol + UMP  (cytoplasm)
   Genes: KPHS_35670

30. UDP-glucose 4,6-hydro-lyase (UDP-4-dehydro-6-deoxy-D-glucose-forming)
   UDPglucose <=> H2O + UDP-4-dehydro-6-deoxy-D-glucose  (cytoplasm)
   Genes: KPHS_47590 or KPHS_36700 or KPHS_36700 or KPHS_47590

31. UDPglucoseNAD+ oxidoreductase, EC 1.1.1.22
   H2O + 2 NAD+ + UDPglucose <=> 3 H+ + 2 NADH + UDP-D-glucuronate  (cytoplasm)
   Genes: KPHS_35540 or KPHS_35540

Genes: KPHS_47460, KPHS_36030, KPHS_46520, KPHS_06460, KPHS_52700, KPHS_07740, KPHS_25900, KPHS_24190, KPHS_50320, KPHS_21400, KPHS_43310, KPHS_36070, KPHS_30630, KPHS_30620, KPHS_21610, KPHS_01900, KPHS_35780, KPHS_46530, KPHS_35410, KPHS_04360, KPHS_42300, KPHS_42800, KPHS_24990, KPHS_47590, KPHS_36700, KPHS_52190, KPHS_48920, KPHS_06980, KPHS_04370, KPHS_15920, KPHS_07730, KPHS_04380, KPHS_36060, KPHS_00650, KPHS_25700, KPHS_06540, KPHS_35670, KPHS_35540, KPHS_50880, KPHS_05660, KPHS_02470